Glutamate metabolism in Clostridium aerotolerans DSM 5434
Subsystem of EMBL GEMs Clostridium aerotolerans DSM 5434, a genome-scale metabolic model of Clostridium aerotolerans DSM 5434. It holds 3 reactions and 5 genes.
The model file names no subsystems; reactions are grouped by the subsystem or pathway that their identifiers have in BiGG, VMH, KEGG or MetaCyc, so a group may be only a fragment of its pathway.

1. Glutamine synthetase (GLNS), EC 6.3.1.2
   ATP + L-Glutamate + Ammonium => ADP + L-Glutamine + H+ + Phosphate  (cytosol)
   Genes: WP_026891730.1 or WP_026891938.1

2. Glutamate synthase (NADPH) (GLUSy), EC 1.4.1.13
   2-Oxoglutarate + L-Glutamine + H+ + NADPH => 2 L-Glutamate + NADP+  (cytosol)
   Genes: WP_026890906.1 and WP_026890907.1

3. Glutamate dehydrogenase (NADP) (GLUDy), EC 1.4.1.4
   L-Glutamate + H2O + NADP+ <=> 2-Oxoglutarate + H+ + NADPH + Ammonium  (cytosol)
   Genes: WP_026893039.1

Genes: WP_026891730.1, WP_026891938.1, WP_026893039.1, WP_026890906.1, WP_026890907.1